One subsystem of Path2Models BMID000000142383, a genome-scale metabolic model of Halanaerobium praevalens (strain ATCC 33744 / DSM 2228 / GSL): 15 reactions and 13 genes.
The model assigns no subsystems; reactions are grouped by the KEGG pathway of their KEGG reaction, so a group may be only a fragment of its pathway. Arrows are two-way because the pipeline did not curate directions.

1. 2-Phospho-D-glycerate 2,3-phosphomutase, EC 5.4.2.1, 5.4.2.4
   3-phospho-D-glycerate <=> 2-phospho-D-glycerate  (intracellular)
   Genes: Hprae_0597 or Hprae_1475

2. ATP:(R)-glycerate 3-phosphotransferase, EC 2.7.1.31
   H(+) + 3-phospho-D-glycerate + ADP <=> D-glycerate + ATP  (intracellular)
   Genes: Hprae_0316

3. ATP:L-aspartate 4-phosphotransferase, EC 2.7.2.4
   ATP + L-aspartate(1-) <=> 4-phosphonato-L-aspartic acid(2-) + ADP  (intracellular)
   Genes: Hprae_0970

4. L-Aspartate-4-semialdehyde:NADP+ oxidoreductase (phosphorylating), EC 1.2.1.11
   H(+) + 4-phosphonato-L-aspartic acid(2-) + NADPH <=> L-aspartate 4-semialdehyde + NADP(+) + phosphate  (intracellular)
   Genes: Hprae_0987

5. L-Homoserine:NAD+ oxidoreductase, EC 1.1.1.3
   H(+) + NADH(2-) + L-aspartate 4-semialdehyde <=> L-homoserine zwitterion + NAD(+)  (intracellular)
   Genes: Hprae_0969

6. L-homoserine:NADP+ oxidoreductase, EC 1.1.1.3
   H(+) + L-aspartate 4-semialdehyde + NADPH <=> L-homoserine zwitterion + NADP(+)  (intracellular)
   Genes: Hprae_0969

7. dihydrolipoylprotein:NAD+ oxidoreductase, EC 1.8.1.4
   H(+) + NADH(2-) + lipoylprotein <=> dihydrolipoylprotein + NAD(+)  (intracellular)
   Genes: Hprae_1118

8. S-aminomethyldihydrolipoylprotein:(6S)-tetrahydrofolate aminomethyltransferase (ammonia-forming), EC 2.1.2.10
   NH4(+) + dihydrolipoylprotein + (6R)-5,10-methylenetetrahydrofolate <=> (6S)-5,6,7,8-tetrahydrofolate + S(8)-aminomethyldihydrolipoylprotein  (intracellular)
   Genes: Hprae_0583

9. 5,10-Methylenetetrahydrofolate:glycine hydroxymethyltransferase, EC 2.1.2.1
   (6R)-5,10-methylenetetrahydrofolate + H2O + glycine <=> L-serine + (6S)-5,6,7,8-tetrahydrofolate  (intracellular)
   Genes: Hprae_0583

10. L-serine ammonia-lyase, EC 4.2.1.13, 4.3.1.15, 4.3.1.17, 4.3.1.19
   NH4(+) + pyruvate <=> L-serine  (intracellular)
   Genes: Hprae_1186 or Hprae_1187 or Hprae_0073

11. L-Serine:glyoxylate aminotransferase, EC 2.6.1.45
   L-serine + glyoxylate <=> glycine + 3-hydroxypyruvate  (intracellular)
   Genes: Hprae_0583

12. L-Allothreonine acetaldehyde-lyase, EC 4.1.2.48, 4.1.2.49, 4.1.2.5
   glycine + acetaldehyde <=> L-allothreonine zwitterion  (intracellular)
   Genes: Hprae_0204

13. L-threonine acetaldehyde-lyase (glycine-forming), EC 4.1.2.48, 4.1.2.5
   glycine + acetaldehyde <=> L-threonine zwitterion  (intracellular)
   Genes: Hprae_0204

14. L-threonine ammonia-lyase (2-oxobutanoate-forming), EC 4.3.1.19
   NH4(+) + 2-oxobutanoate <=> L-threonine zwitterion  (intracellular)
   Genes: Hprae_0073

15. Trimethylaminoacetate:L-homosysteine S-methyltransferase, EC 2.1.1.5
   homocysteine zwitterion + betaine <=> N,N-dimethylglycine zwitterion + L-methionine zwitterion  (intracellular)
   Genes: Hprae_1346

Genes: Hprae_0597, Hprae_1475, Hprae_0316, Hprae_0204, Hprae_0970, Hprae_0583, Hprae_0073, Hprae_0987, Hprae_1186, Hprae_1187, Hprae_0969, Hprae_1118, Hprae_1346

Subsystem: Glycine, serine and threonine metabolism